fatty acid beta-oxidation II (peroxisome) in Moraxella catarrhalis RH4
Subsystem of 749219.3 (emmamglass/PATHGENN), a genome-scale metabolic model of Moraxella catarrhalis RH4. It holds 3 reactions and 4 genes.
The model file names no subsystems; reactions are grouped by the subsystem or pathway that their identifiers have in BiGG, VMH, KEGG or MetaCyc, so a group may be only a fragment of its pathway.
Gene identifiers with a prefix, such as fnu:FN1424, appear to be sequence matches in KEGG and can belong to other species.

reaction | equation | compartment | EC | gene rule | PMID
Acyl-Coa Oxidase | O2 + Hexanoyl-CoA -> H2O2 + (2E)-Hexenoyl-CoA | cytosol | 1.3.3.6 | fnu:FN1424 or bme:BMEII0495 or rpc:RPC_0737 or hdn:Hden_1982 | -
Acyl-Coa Oxidase | Myristoyl-CoA + O2 -> H2O2 + (2E)-Tetradecenoyl-CoA | cytosol | 1.3.3.6 | bme:BMEII0495 or rpc:RPC_0737 or hdn:Hden_1982 | -
Acyl-Coa Oxidase | O2 + Palmitoyl-CoA -> H2O2 + (2E)-Hexadecenoyl-CoA | cytosol | 1.3.3.6 | bme:BMEII0495 or rpc:RPC_0737 or hdn:Hden_1982 | -